One subsystem of Lactobacillus delbrueckii subsp. jakobsenii ZN7a-9 = DSM 26046 (Tjmoutinho/Lactobacillus), a genome-scale metabolic model of Lactobacillus delbrueckii subsp. jakobsenii: 6 reactions and 3 genes.
The model file names no subsystems; reactions are grouped by the subsystem or pathway that their identifiers have in BiGG, VMH, KEGG or MetaCyc, so a group may be only a fragment of its pathway.

- H2O + Taurochenodeoxycholate ⇌ Taurine + Chenodiol in the cytosol. chenodeoxycholoyltaurine amidohydrolase (EC 3.5.1.24, 3.5.1.74), encoded by 1217420_._6_._peg_._580 or 1217420_._6_._peg_._774.
- H2O + Taurocholate ⇌ Taurine + Cholate in the cytosol. Taurocholate amidohydrolase (EC 3.5.1.24), encoded by 1217420_._6_._peg_._580 or 1217420_._6_._peg_._774.
- H2O + Glycocholate ⇌ Glycine + Cholate in the cytosol. Glycocholate amidohydrolase (EC 3.5.1.24), encoded by 1217420_._6_._peg_._580 or 1217420_._6_._peg_._774.
- H2O + Glycochenodeoxycholate ⇌ Glycine + Chenodiol in the cytosol. Glycochenodeoxycholate amidohydrolase (EC 3.5.1.24), encoded by 1217420_._6_._peg_._580 or 1217420_._6_._peg_._774.
- Propionyl-CoA + Choloyl-CoA ⇌ CoA + 3alpha,7alpha,12alpha-Trihydroxy-5beta-24-oxocholestanoyl-CoA in the cytosol. 3alpha,7alpha,12alpha-trihydroxy-5beta-cholanoyl-CoA:propanoyl-CoA C-acyltransferase (EC 2.3.1.176), encoded by 1217420_._6_._peg_._1403.
- Propionyl-CoA + Chenodeoxycholoyl-CoA ⇌ CoA + 3alpha,7alpha-Dihydroxy-5beta-24-oxocholestanoyl-CoA in the cytosol. Propanoyl-CoA:acetyl-CoA C-acyltransferase (EC 2.3.1.176), encoded by 1217420_._6_._peg_._1403.

Genes: 1217420_._6_._peg_._580, 1217420_._6_._peg_._774, 1217420_._6_._peg_._1403

Subsystem: Primary bile acid biosynthesis